# S-Adenosyl-L-Methionine Biosynthesis (SMP0429032)

Organism: Fusobacterium nucleatum subsp. vincentii 3_1_36A2
Category: Metabolite Pathway / Metabolic
Propagated by homology from SMP0000857

## Description
S-adenosyl-L-methionine biosynthesis(SAM) is synthesized in the cytosol of the cell from L-methionine and ATP. This reaction is catalyzed by methionine adenosyltransferase. L methione is taken up from the environment through a complex reaction coupled transport and then proceeds too synthesize the s adenosylmethionine through a adenosylmethionine synthase. S-adenosylmethionine then interacts with a hydrogen ion through an adenosylmethionine decarboxylase resulting in a carbon dioxide and a S-adenosyl 3-methioninamine. This compound interacts with a putrescine through a spermidine synthase resulting in a spermidine, a hydrogen ion and a S-methyl-5'-thioadenosine. The latter compound is degraded by interacting with a water molecule through a 5' methylthioadenosine nucleosidase resulting in an adenine and a S-methylthioribose which is then release into the environment